Glyoxylate and dicarboxylate metabolism in an organism or community that the file does not name
Subsystem of 997 (emmaatlls/git_repository_emma), a genome-scale metabolic model of an organism or community that the file does not name. It holds 3 reactions and 3 genes.
The model file names no subsystems; reactions are grouped by the subsystem or pathway that their identifiers have in BiGG, VMH, KEGG or MetaCyc, so a group may be only a fragment of its pathway.

1. Glycine oxidase (GLYO1), EC 1.4.3.19, 1.4.3.3
   Glycine + H2O + O2 -> Glyoxylate + Hydrogen peroxide + Ammonium  (cytosol)
   Genes: HOBPFJ_04571

2. Glyoxylate oxidase (GLXO1)
   Glyoxylate + H2O + NAD+ -> 2 H+ + NADH + Oxalate  (cytosol)
   Genes: HOBPFJ_00892

3. (3R)-3-Hydroxybutanoyl-CoA hydro-lyase (HBCHLR), EC 4.2.1.55
   (R)-3-Hydroxybutyryl-CoA <-> Crotonoyl-CoA + H2O  (cytosol)
   Genes: HOBPFJ_03070

Genes: HOBPFJ_00892, HOBPFJ_04571, HOBPFJ_03070